One subsystem of Path2Models BMID000000141294, a genome-scale metabolic model of Bifidobacterium animalis subsp. lactis (strain DSM 10140 / JCM 10602 / LMG 18314): 21 reactions and 18 genes.
The model assigns no subsystems; reactions are grouped by the KEGG pathway of their KEGG reaction, so a group may be only a fragment of its pathway. Arrows are two-way because the pipeline did not curate directions.

reaction | equation | compartment | EC | gene rule | PMID
5-phosphoribosylamine:diphosphate phospho-alpha-D-ribosyltransferase (glutamate-amidating) | H2O + L-glutamine zwitterion + 5-phosphoribosyl diphosphate <=> diphosphate(3-) + 5-phosphonato-D-ribosylaminium(1-) + L-glutamate | intracellular | 2.4.2.14 | purF | -
hydrogen-carbonate:L-glutamine amido-ligase (ADP-forming, carbamate-phosphorylating) | H2O + 2 ATP + L-glutamine zwitterion + bicarbonate <=> 2 H(+) + carbamoyl phosphate(2-) + 2 ADP + L-glutamate + phosphate | intracellular | 6.3.5.5 | carA or carB | -
carbamoyl-phosphate:L-aspartate carbamoyltransferase | H(+) + N-carbamoyl-L-aspartate(2-) + phosphate <=> carbamoyl phosphate(2-) + L-aspartate(1-) | intracellular | 2.1.3.2 | BALAT_RS04345 or pyrB | -
IMP:L-aspartate ligase (GDP-forming) | H(+) + IMP(2-) + L-aspartate(1-) + GTP <=> 2 H(+) + GDP(2-) + N(6)-(1,2-dicarboxylatoethyl)-AMP(4-) + phosphate | intracellular | 6.3.4.4 | BALAT_RS00640 | -
N6-(1,2-dicarboxyethyl)AMP AMP-lyase (fumarate-forming) | AMP + fumarate(2-) <=> N(6)-(1,2-dicarboxylatoethyl)-AMP(4-) | intracellular | 4.3.2.2 | purB | -
L-Aspartate:2-oxoglutarate aminotransferase | oxaloacetate + L-glutamate <=> 2-oxoglutarate + L-aspartate(1-) | intracellular | 2.6.1.1 | BALAT_RS01270 or BALAT_RS04180 | -
L-Alanine:2-oxoglutarate aminotransferase | pyruvate + L-glutamate <=> 2-oxoglutarate + L-alanine zwitterion | intracellular | 2.6.1.2 | BALAT_RS04180 or BALAT_RS01270 | -
L-Glutamate:NADP+ oxidoreductase (transaminating) | H(+) + 2-oxoglutarate + L-glutamine zwitterion + NADPH <=> NADP(+) + 2 L-glutamate | intracellular | 1.4.1.13 | BALAT_RS04405 or gltB or gdhA or BALAT_RS01270 | -
L-glutamate:NAD+ oxidoreductase (transaminating) | H(+) + NADH(2-) + 2-oxoglutarate + L-glutamine zwitterion <=> NAD(+) + 2 L-glutamate | intracellular | 1.4.1.14 | BALAT_RS04405 or gltB or gdhA or BALAT_RS01270 | -
L-Glutamate:NADP+ oxidoreductase (deaminating) | H2O + NADP(+) + L-glutamate <=> H(+) + NH4(+) + 2-oxoglutarate + NADPH | intracellular | 1.4.1.13, 1.4.1.2, 1.4.1.3, 1.4.1.4 | gdhA or BALAT_RS01270 or BALAT_RS04405 or gltB | -
L-glutamate:NAD+ oxidoreductase (deaminating) | H2O + NAD(+) + L-glutamate <=> H(+) + NADH(2-) + NH4(+) + 2-oxoglutarate | intracellular | 1.4.1.2, 1.4.1.3, 1.4.1.4 | gdhA or BALAT_RS01270 or BALAT_RS04405 or gltB | -
L-Alanine:NAD+ oxidoreductase (deaminating) | H2O + L-alanine zwitterion + NAD(+) <=> H(+) + NADH(2-) + NH4(+) + pyruvate | intracellular | 1.4.1.1 | BALAT_RS04180 | -
L-Aspartate ammonia-lyase | NH4(+) + fumarate(2-) <=> L-aspartate(1-) | intracellular | 3.5.1.38, 4.3.1.1 | BALAT_RS05110 | -
L-Citrulline:L-aspartate ligase (AMP-forming) | H(+) + diphosphate(3-) + AMP + (N(omega)-L-arginino)succinate(1-) <=> L-citrulline zwitterion + ATP + L-aspartate(1-) | intracellular | 6.3.4.5 | BALAT_RS03580 | -
L-alanine:oxaloacetate aminotransferase | pyruvate + L-aspartate(1-) <=> L-alanine zwitterion + oxaloacetate | intracellular | 2.6.1.12 | BALAT_RS04180 | -
L-Alanine:glyoxylate aminotransferase | pyruvate + glycine <=> L-alanine zwitterion + glyoxylate | intracellular | 2.6.1.44 | BALAT_RS04180 | -
L-aspartate:L-glutamine amido-ligase (AMP-forming) | H2O + ATP + L-glutamine zwitterion + L-aspartate(1-) <=> H(+) + diphosphate(3-) + AMP + L-asparagine zwitterion + L-glutamate | intracellular | 6.3.5.4 | BALAT_RS04405 or gltB | -
L-Glutamate:ammonia ligase (ADP-forming) | H(+) + L-glutamine zwitterion + ADP + phosphate <=> NH4(+) + ATP + L-glutamate | intracellular | 6.3.1.2 | glnA or glnA | -
L-glutamine:D-fructose-6-phosphate isomerase (deaminating) | L-glutamine zwitterion + beta-D-fructofuranose 6-phosphate(2-) <=> 2-ammonio-2-deoxy-D-glucopyranose 6-phosphate(1-) + L-glutamate | intracellular | 2.6.1.16 | glmS or BALAT_RS07840 | -
L-Glutamine amidohydrolase | H2O + L-glutamine zwitterion <=> NH4(+) + L-glutamate | intracellular | 1.4.1.13, 1.4.7.1, 3.5.1.2, 3.5.1.38, 4.3.3.6, 6.3.5.4, 6.3.5.5 | glnA or glnA | -
2-(Nomega-L-arginino)succinate arginine-lyase (fumarate-forming) | L-argininium(1+) + fumarate(2-) <=> (N(omega)-L-arginino)succinate(1-) | intracellular | 4.3.2.1 | argH | -

Subsystem: Alanine, aspartate and glutamate metabolism